Pathway: Biosynthesis of secondary metabolites - Stenotrophomonas oahuensis (part 1 of 3)
KEGG pathway sou01110
Organism: Stenotrophomonas oahuensis (Prokaryotes > Bacteria > other Gammaproteobacteria > Stenotrophomonas)
Genes are placed on KEGG's reference pathway by orthology. The organism may not use every step.
Class: Pathway map

Valine/isoleucine biosynthesis, pyruvate => valine / 2-oxobutanoate => isoleucine (module M00019, complete in this genome):
1. Pyruvate <=> (S)-2-Acetolactate. (S)-2-Acetolactate + CO2 <=> 2 Pyruvate (R00226, EC 2.2.1.6). Catalysed by acetolactate synthase I/II/III large subunit: ilvG (PDM29_03470), PDM29_17855; acetolactate synthase II small subunit: PDM29_03475.
2. (S)-2-Acetolactate <=> 3-Hydroxy-3-methyl-2-oxobutanoic acid (R05071, EC 1.1.1.86). Catalysed by ketol-acid reductoisomerase: ilvC (PDM29_03465).
3. 3-Hydroxy-3-methyl-2-oxobutanoic acid <=> (R)-2,3-Dihydroxy-3-methylbutanoate. (R)-2,3-Dihydroxy-3-methylbutanoate + NADP+ <=> 3-Hydroxy-3-methyl-2-oxobutanoic acid + NADPH + H+ (R04440, EC 1.1.1.86). Catalysed by ketol-acid reductoisomerase: ilvC.
- Alternative to steps 2-3: (S)-2-Acetolactate => (R)-2,3-Dihydroxy-3-methylbutanoate. (R)-2,3-Dihydroxy-3-methylbutanoate + NADP+ <=> (S)-2-Acetolactate + NADPH + H+ (R04439, EC 1.1.1.86). Catalysed by ketol-acid reductoisomerase: ilvC.
4. (R)-2,3-Dihydroxy-3-methylbutanoate <=> 3-Methyl-2-oxobutanoic acid. (R)-2,3-Dihydroxy-3-methylbutanoate <=> 3-Methyl-2-oxobutanoic acid + H2O (R04441, EC 4.2.1.9). Catalysed by dihydroxy-acid dehydratase: ilvD (PDM29_05985).
5. 3-Methyl-2-oxobutanoic acid <=> L-Valine. L-Valine + 2-Oxoglutarate <=> 3-Methyl-2-oxobutanoic acid + L-Glutamate (R01214, EC 2.6.1.42). Catalysed by branched-chain amino acid aminotransferase: PDM29_11300.
6. New starting compound: 2-Oxobutanoate <=> (S)-2-Aceto-2-hydroxybutanoate. Pyruvate + 2-Oxobutanoate <=> (S)-2-Aceto-2-hydroxybutanoate + CO2 (R08648, EC 2.2.1.6). Catalysed by acetolactate synthase I/II/III large subunit: ilvG, PDM29_17855; acetolactate synthase II small subunit: PDM29_03475.
7. (S)-2-Aceto-2-hydroxybutanoate <=> (R)-3-Hydroxy-3-methyl-2-oxopentanoate (R05069, EC 1.1.1.86). Catalysed by ketol-acid reductoisomerase: ilvC.
8. (R)-3-Hydroxy-3-methyl-2-oxopentanoate <=> (R)-2,3-Dihydroxy-3-methylpentanoate. (R)-2,3-Dihydroxy-3-methylpentanoate + NADP+ <=> (R)-3-Hydroxy-3-methyl-2-oxopentanoate + NADPH + H+ (R05068, EC 1.1.1.86). Catalysed by ketol-acid reductoisomerase: ilvC.
9. (R)-2,3-Dihydroxy-3-methylpentanoate <=> (S)-3-Methyl-2-oxopentanoic acid. (R)-2,3-Dihydroxy-3-methylpentanoate <=> (S)-3-Methyl-2-oxopentanoic acid + H2O (R05070, EC 4.2.1.9). Catalysed by dihydroxy-acid dehydratase: ilvD.
10. (S)-3-Methyl-2-oxopentanoic acid <=> L-Isoleucine. L-Isoleucine + 2-Oxoglutarate <=> (S)-3-Methyl-2-oxopentanoic acid + L-Glutamate (R02199, EC 2.6.1.42). Catalysed by branched-chain amino acid aminotransferase: PDM29_11300.

Histidine biosynthesis, PRPP => histidine (module M00026, complete in this genome):
1. 5-Phospho-alpha-D-ribose 1-diphosphate <=> 1-(5-Phospho-D-ribosyl)-ATP. 1-(5-Phospho-D-ribosyl)-ATP + Diphosphate <=> ATP + 5-Phospho-alpha-D-ribose 1-diphosphate (R01071, EC 2.4.2.17). Catalysed by ATP phosphoribosyltransferase: hisG (PDM29_15990).
2. 1-(5-Phospho-D-ribosyl)-ATP <=> Phosphoribosyl-AMP. 1-(5-Phospho-D-ribosyl)-ATP + H2O <=> Phosphoribosyl-AMP + Diphosphate (R04035, EC 3.6.1.31). Catalysed by phosphoribosyl-AMP cyclohydrolase / phosphoribosyl-ATP pyrophosphohydrolase: hisIE (PDM29_16025).
3. Phosphoribosyl-AMP <=> 5-(5-Phospho-D-ribosylaminoformimino)-1-(5-phosphoribosyl)-imidazole-4-carboxamide. Phosphoribosyl-AMP + H2O <=> 5-(5-Phospho-D-ribosylaminoformimino)-1-(5-phosphoribosyl)-imidazole-4-carboxamide (R04037, EC 3.5.4.19). Catalysed by phosphoribosyl-AMP cyclohydrolase / phosphoribosyl-ATP pyrophosphohydrolase: hisIE.
4. 5-(5-Phospho-D-ribosylaminoformimino)-1-(5-phosphoribosyl)-imidazole-4-carboxamide <=> N-(5'-Phospho-D-1'-ribulosylformimino)-5-amino-1-(5''-phospho-D-ribosyl)-4-imidazolecarboxamide (R04640, EC 5.3.1.16). Catalysed by phosphoribosylformimino-5-aminoimidazole carboxamide ribotide isomerase: hisA (PDM29_16015).
5. N-(5'-Phospho-D-1'-ribulosylformimino)-5-amino-1-(5''-phospho-D-ribosyl)-4-imidazolecarboxamide <=> D-erythro-1-(Imidazol-4-yl)glycerol 3-phosphate. N-(5'-Phospho-D-1'-ribulosylformimino)-5-amino-1-(5''-phospho-D-ribosyl)-4-imidazolecarboxamide + L-Glutamine <=> D-erythro-1-(Imidazol-4-yl)glycerol 3-phosphate + 1-(5'-Phosphoribosyl)-5-amino-4-imidazolecarboxamide + L-Glutamate (R04558, EC 4.3.2.10). Catalysed by imidazole glycerol-phosphate synthase subunit HisF: hisF (PDM29_16020); imidazole glycerol-phosphate synthase subunit HisH: hisH (PDM29_16010).
6. D-erythro-1-(Imidazol-4-yl)glycerol 3-phosphate <=> 3-(Imidazol-4-yl)-2-oxopropyl phosphate. D-erythro-1-(Imidazol-4-yl)glycerol 3-phosphate <=> 3-(Imidazol-4-yl)-2-oxopropyl phosphate + H2O (R03457, EC 4.2.1.19). Catalysed by imidazoleglycerol-phosphate dehydratase / histidinol-phosphatase: hisB (PDM29_16005).
7. 3-(Imidazol-4-yl)-2-oxopropyl phosphate <=> L-Histidinol phosphate. L-Histidinol phosphate + 2-Oxoglutarate <=> 3-(Imidazol-4-yl)-2-oxopropyl phosphate + L-Glutamate (R03243, EC 2.6.1.9). Catalysed by histidinol-phosphate aminotransferase: hisC (PDM29_16000), PDM29_20030.
8. L-Histidinol phosphate <=> L-Histidinol. L-Histidinol phosphate + H2O <=> L-Histidinol + Orthophosphate (R03013, EC 3.1.3.15). Catalysed by imidazoleglycerol-phosphate dehydratase / histidinol-phosphatase: hisB.
9. L-Histidinol <=> L-Histidinal. L-Histidinol + NAD+ <=> L-Histidinal + NADH + H+ (R03012, EC 1.1.1.23). Catalysed by histidinol dehydrogenase: hisD (PDM29_15995).
10. L-Histidinal <=> L-Histidine. L-Histidinal + H2O + NAD+ <=> L-Histidine + NADH + H+ (R01163, EC 1.1.1.23). Catalysed by histidinol dehydrogenase: hisD.

Heme biosynthesis, plants and bacteria, glutamate => heme (module M00121, complete in this genome):
1. L-Glutamate <=> L-Glutamyl-tRNA(Glu). tRNA(Glu) + L-Glutamate + ATP <=> L-Glutamyl-tRNA(Glu) + Diphosphate + AMP (R05578, EC 6.1.1.17). Catalysed by glutamyl-tRNA synthetase: gltX (PDM29_13615).
2. L-Glutamyl-tRNA(Glu) <=> (S)-4-Amino-5-oxopentanoate. L-Glutamyl-tRNA(Glu) + NADPH + H+ <=> (S)-4-Amino-5-oxopentanoate + tRNA(Glu) + NADP+ (R04109, EC 1.2.1.70). Catalysed by glutamyl-tRNA reductase: hemA (PDM29_11350).
3. (S)-4-Amino-5-oxopentanoate <=> 5-Aminolevulinate. 5-Aminolevulinate <=> (S)-4-Amino-5-oxopentanoate (R02272, EC 5.4.3.8). Catalysed by glutamate-1-semialdehyde 2,1-aminomutase: hemL (PDM29_03290).
4. 5-Aminolevulinate <=> Porphobilinogen. 2 5-Aminolevulinate <=> Porphobilinogen + 2 H2O (R00036, EC 4.2.1.24). Catalysed by porphobilinogen synthase: hemB (PDM29_06030).
5. Porphobilinogen <=> Hydroxymethylbilane. 4 Porphobilinogen + H2O <=> Hydroxymethylbilane + 4 Ammonia (R00084, EC 2.5.1.61). Catalysed by hydroxymethylbilane synthase: hemC (PDM29_04485).
6. Hydroxymethylbilane <=> Uroporphyrinogen III. Hydroxymethylbilane <=> Uroporphyrinogen III + H2O (R03165, EC 4.2.1.75). Catalysed by uroporphyrinogen-III synthase: PDM29_07975.
7. Uroporphyrinogen III <=> Coproporphyrinogen III. Uroporphyrinogen III <=> Coproporphyrinogen III + 4 CO2 (R03197, EC 4.1.1.37). Catalysed by uroporphyrinogen decarboxylase: hemE (PDM29_02070).
8. Coproporphyrinogen III <=> Protoporphyrinogen IX. Coproporphyrinogen III + Oxygen <=> Protoporphyrinogen IX + 2 CO2 + 2 H2O (R03220, EC 1.3.3.3). Catalysed by coproporphyrinogen III oxidase: hemF (PDM29_06500). Alternatively: Coproporphyrinogen III + 2 S-Adenosyl-L-methionine <=> Protoporphyrinogen IX + 2 CO2 + 2 L-Methionine + 2 5'-Deoxyadenosine (R06895, EC 1.3.98.3). Catalysed by oxygen-independent coproporphyrinogen III oxidase: hemN (PDM29_14645).
9. Protoporphyrinogen IX => Protoporphyrin. Protoporphyrinogen IX + 3 Acceptor <=> Protoporphyrin + 3 Reduced acceptor (R12605, EC 1.3.99.-). Catalysed by protoporphyrinogen IX oxidase: PDM29_13815.
10. Protoporphyrin <=> Heme. Protoporphyrin + Fe2+ <=> Heme + 2 H+ (R00310, EC 4.98.1.1). Catalysed by protoporphyrin/coproporphyrin ferrochelatase: hemH (PDM29_06865).

Riboflavin biosynthesis, plants and bacteria, GTP => riboflavin/FMN/FAD (module M00125, complete in this genome):
1. GTP <=> 2,5-Diamino-6-(5-phospho-D-ribosylamino)pyrimidin-4(3H)-one. GTP + 4 H2O <=> Formate + 2,5-Diamino-6-(5-phospho-D-ribosylamino)pyrimidin-4(3H)-one + 2 Orthophosphate (R00425, EC 3.5.4.25). Catalysed by GTP cyclohydrolase II: ribA (PDM29_04605); 3,4-dihydroxy 2-butanone 4-phosphate synthase / GTP cyclohydrolase II: ribB (PDM29_10665).
2. 2,5-Diamino-6-(5-phospho-D-ribosylamino)pyrimidin-4(3H)-one <=> 5-Amino-6-(5'-phosphoribosylamino)uracil. 2,5-Diamino-6-(5-phospho-D-ribosylamino)pyrimidin-4(3H)-one + H2O <=> 5-Amino-6-(5'-phosphoribosylamino)uracil + Ammonia (R03459, EC 3.5.4.26). Catalysed by diaminohydroxyphosphoribosylaminopyrimidine deaminase / 5-amino-6-(5-phosphoribosylamino)uracil reductase: ribD (PDM29_10650).
3. 5-Amino-6-(5'-phosphoribosylamino)uracil <=> 5-Amino-6-(5'-phospho-D-ribitylamino)uracil. 5-Amino-6-(5'-phospho-D-ribitylamino)uracil + NADP+ <=> 5-Amino-6-(5'-phosphoribosylamino)uracil + NADPH + H+ (R03458, EC 1.1.1.193). Catalysed by diaminohydroxyphosphoribosylaminopyrimidine deaminase / 5-amino-6-(5-phosphoribosylamino)uracil reductase: ribD.
4. 5-Amino-6-(5'-phospho-D-ribitylamino)uracil <=> 5-Amino-6-(1-D-ribitylamino)uracil. 5-Amino-6-(5'-phospho-D-ribitylamino)uracil + H2O <=> 5-Amino-6-(1-D-ribitylamino)uracil + Orthophosphate (R07280, EC 3.1.3.104). Catalysed by FMN hydrolase / 5-amino-6-(5-phospho-D-ribitylamino)uracil phosphatase: PDM29_08925.
5. New starting compound: D-Ribulose 5-phosphate <=> L-3,4-Dihydroxybutan-2-one 4-phosphate. D-Ribulose 5-phosphate <=> L-3,4-Dihydroxybutan-2-one 4-phosphate + Formate (R07281, EC 4.1.99.12). Catalysed by 3,4-dihydroxy 2-butanone 4-phosphate synthase / GTP cyclohydrolase II: ribB.
6. 5-Amino-6-(1-D-ribitylamino)uracil + L-3,4-Dihydroxybutan-2-one 4-phosphate <=> 6,7-Dimethyl-8-(D-ribityl)lumazine. 5-Amino-6-(1-D-ribitylamino)uracil + L-3,4-Dihydroxybutan-2-one 4-phosphate <=> 6,7-Dimethyl-8-(D-ribityl)lumazine + 2 H2O + Orthophosphate (R04457, EC 2.5.1.78). Catalysed by 6,7-dimethyl-8-ribityllumazine synthase: ribH (PDM29_10670).
7. 6,7-Dimethyl-8-(D-ribityl)lumazine <=> Riboflavin. 2 6,7-Dimethyl-8-(D-ribityl)lumazine <=> Riboflavin + 5-Amino-6-(1-D-ribitylamino)uracil (R00066, EC 2.5.1.9). Catalysed by riboflavin synthase: PDM29_10660.
8. Riboflavin <=> FMN. ATP + Riboflavin <=> ADP + FMN (R00549, EC 2.7.1.26). Catalysed by riboflavin kinase / FMN adenylyltransferase: PDM29_13230.
9. FMN <=> FAD. ATP + FMN <=> Diphosphate + FAD (R00161, EC 2.7.7.2). Catalysed by riboflavin kinase / FMN adenylyltransferase: PDM29_13230.

Shikimate pathway, phosphoenolpyruvate + erythrose-4P => chorismate (module M00022, complete in this genome):
1. Phosphoenolpyruvate + D-Erythrose 4-phosphate <=> 2-Dehydro-3-deoxy-D-arabino-heptonate 7-phosphate. Phosphoenolpyruvate + D-Erythrose 4-phosphate + H2O <=> 2-Dehydro-3-deoxy-D-arabino-heptonate 7-phosphate + Orthophosphate (R01826, EC 2.5.1.54). Catalysed by 3-deoxy-7-phosphoheptulonate synthase: aroG (PDM29_04810), PDM29_11630.
2. 2-Dehydro-3-deoxy-D-arabino-heptonate 7-phosphate <=> 3-Dehydroquinate. 2-Dehydro-3-deoxy-D-arabino-heptonate 7-phosphate <=> 3-Dehydroquinate + Orthophosphate (R03083, EC 4.2.3.4). Catalysed by 3-dehydroquinate synthase: aroB (PDM29_02060).
3. 3-Dehydroquinate <=> 3-Dehydroshikimate. 3-Dehydroquinate <=> 3-Dehydroshikimate + H2O (R03084, EC 4.2.1.10). Catalysed by 3-dehydroquinate dehydratase I: PDM29_08455; 3-dehydroquinate dehydratase II: aroQ (PDM29_05000).
4. 3-Dehydroshikimate <=> Shikimate. Shikimate + NADP+ <=> 3-Dehydroshikimate + NADPH + H+ (R02413, EC 1.1.1.25). Catalysed by shikimate dehydrogenase: aroE (PDM29_06015).
5. Shikimate <=> Shikimate 3-phosphate. ATP + Shikimate <=> ADP + Shikimate 3-phosphate (R02412, EC 2.7.1.71). Catalysed by shikimate kinase: PDM29_02055.
6. Shikimate 3-phosphate <=> 5-O-(1-Carboxyvinyl)-3-phosphoshikimate. Phosphoenolpyruvate + Shikimate 3-phosphate <=> Orthophosphate + 5-O-(1-Carboxyvinyl)-3-phosphoshikimate (R03460, EC 2.5.1.19). Catalysed by 3-phosphoshikimate 1-carboxyvinyltransferase: aroA (PDM29_19845).
7. 5-O-(1-Carboxyvinyl)-3-phosphoshikimate <=> Chorismate. 5-O-(1-Carboxyvinyl)-3-phosphoshikimate <=> Chorismate + Orthophosphate (R01714, EC 4.2.3.5). Catalysed by chorismate synthase: aroC (PDM29_01020).

Tryptophan biosynthesis, chorismate => tryptophan (module M00023, complete in this genome):
1. Chorismate <=> Anthranilate. Chorismate + Ammonia <=> Anthranilate + Pyruvate + H2O (R00985, EC 4.1.3.27). Catalysed by anthranilate synthase component I: trpE (PDM29_05420); anthranilate synthase component II: PDM29_05415. Alternatively: Chorismate + L-Glutamine <=> Anthranilate + Pyruvate + L-Glutamate (R00986, EC 4.1.3.27). Catalysed by anthranilate synthase component I: trpE; anthranilate synthase component II: PDM29_05415.
2. Anthranilate <=> N-(5-Phospho-D-ribosyl)anthranilate. N-(5-Phospho-D-ribosyl)anthranilate + Diphosphate <=> Anthranilate + 5-Phospho-alpha-D-ribose 1-diphosphate (R01073, EC 2.4.2.18). Catalysed by anthranilate phosphoribosyltransferase: trpD (PDM29_05410).
3. N-(5-Phospho-D-ribosyl)anthranilate <=> 1-(2-Carboxyphenylamino)-1-deoxy-D-ribulose 5-phosphate (R03509, EC 5.3.1.24). Catalysed by phosphoribosylanthranilate isomerase: PDM29_00995.
4. 1-(2-Carboxyphenylamino)-1-deoxy-D-ribulose 5-phosphate <=> Indoleglycerol phosphate. 1-(2-Carboxyphenylamino)-1-deoxy-D-ribulose 5-phosphate <=> Indoleglycerol phosphate + CO2 + H2O (R03508, EC 4.1.1.48). Catalysed by indole-3-glycerol phosphate synthase: trpC (PDM29_05405).
5. Indoleglycerol phosphate <=> L-Tryptophan. L-Serine + Indoleglycerol phosphate <=> L-Tryptophan + D-Glyceraldehyde 3-phosphate + H2O (R02722, EC 4.2.1.20). Catalysed by tryptophan synthase alpha chain: trpA (PDM29_00955); tryptophan synthase beta chain: trpB (PDM29_00960).

Glyoxylate cycle (module M00012, complete in this genome):
1. Acetyl-CoA + Oxaloacetate <=> Citrate. Citrate + CoA <=> Acetyl-CoA + H2O + Oxaloacetate (R00351, EC 2.3.3.1, 2.3.3.5). Catalysed by citrate synthase: PDM29_03150; 2-methylcitrate synthase: prpC (PDM29_02025).
2. Citrate <=> cis-Aconitate. Citrate <=> cis-Aconitate + H2O (R01325, EC 4.2.1.3). Catalysed by aconitate hydratase 2 / 2-methylisocitrate dehydratase: acnB (PDM29_16325); aconitate hydratase A / 2-methylisocitrate dehydratase: acnA (PDM29_16260).
3. cis-Aconitate <=> Isocitrate. Isocitrate <=> cis-Aconitate + H2O (R01900, EC 4.2.1.3). Catalysed by aconitate hydratase 2 / 2-methylisocitrate dehydratase: acnB; aconitate hydratase A / 2-methylisocitrate dehydratase: acnA.
4. Isocitrate <=> Glyoxylate. Isocitrate <=> Succinate + Glyoxylate (R00479, EC 4.1.3.1). Catalysed by isocitrate/methylisocitrate lyase: aceA (PDM29_08490).
5. Acetyl-CoA + Glyoxylate <=> (S)-Malate. (S)-Malate + CoA <=> Acetyl-CoA + H2O + Glyoxylate (R00472, EC 2.3.3.9). Catalysed by malate synthase: aceB (PDM29_08485).
6. (S)-Malate <=> Oxaloacetate. (S)-Malate + NAD+ <=> Oxaloacetate + NADH + H+ (R00342, EC 1.1.1.37). Catalysed by malate dehydrogenase: PDM29_11660.

Threonine biosynthesis, aspartate => homoserine => threonine (module M00018, complete in this genome):
1. L-Aspartate <=> 4-Phospho-L-aspartate. ATP + L-Aspartate <=> ADP + 4-Phospho-L-aspartate (R00480, EC 2.7.2.4). Catalysed by bifunctional aspartokinase / homoserine dehydrogenase 1: thrA (PDM29_15955); bifunctional diaminopimelate decarboxylase / aspartate kinase: PDM29_12645.
2. 4-Phospho-L-aspartate <=> L-Aspartate 4-semialdehyde. L-Aspartate 4-semialdehyde + Orthophosphate + NADP+ <=> 4-Phospho-L-aspartate + NADPH + H+ (R02291, EC 1.2.1.11). Catalysed by aspartate-semialdehyde dehydrogenase: PDM29_01010.
3. L-Aspartate 4-semialdehyde <=> L-Homoserine. L-Homoserine + NAD+ <=> L-Aspartate 4-semialdehyde + NADH + H+ (R01773, EC 1.1.1.3). Catalysed by homoserine dehydrogenase: PDM29_02130; bifunctional aspartokinase / homoserine dehydrogenase 1: thrA. Alternatively: L-Homoserine + NADP+ <=> L-Aspartate 4-semialdehyde + NADPH + H+ (R01775, EC 1.1.1.3). Catalysed by homoserine dehydrogenase: PDM29_02130; bifunctional aspartokinase / homoserine dehydrogenase 1: thrA.
4. L-Homoserine <=> O-Phospho-L-homoserine. ATP + L-Homoserine <=> ADP + O-Phospho-L-homoserine (R01771, EC 2.7.1.39). Catalysed by homoserine kinase: PDM29_15960.
5. O-Phospho-L-homoserine <=> L-Threonine. O-Phospho-L-homoserine + H2O <=> L-Threonine + Orthophosphate (R01466, EC 4.2.3.1). Catalysed by threonine synthase: thrC (PDM29_15965).

Pantothenate biosynthesis, valine/L-aspartate => pantothenate (module M00119, complete in this genome):
1. L-Valine <=> 3-Methyl-2-oxobutanoic acid. Reaction R01214 (PDM29_11300), as in step 5 of module M00019.
2. 3-Methyl-2-oxobutanoic acid <=> 2-Dehydropantoate. 5,10-Methylenetetrahydrofolate + 3-Methyl-2-oxobutanoic acid + H2O <=> Tetrahydrofolate + 2-Dehydropantoate (R01226, EC 2.1.2.11). Catalysed by 3-methyl-2-oxobutanoate hydroxymethyltransferase: panB (PDM29_14990).
3. 2-Dehydropantoate <=> (R)-Pantoate. (R)-Pantoate + NADP+ <=> 2-Dehydropantoate + NADPH + H+ (R02472, EC 1.1.1.169). Catalysed by 2-dehydropantoate 2-reductase: panE (PDM29_06250).
4. New starting compound: L-Aspartate <=> beta-Alanine. L-Aspartate <=> beta-Alanine + CO2 (R00489, EC 4.1.1.11). Catalysed by aspartate 1-decarboxylase: PDM29_15000.
5. (R)-Pantoate + beta-Alanine <=> Pantothenate. ATP + (R)-Pantoate + beta-Alanine <=> AMP + Diphosphate + Pantothenate (R02473, EC 6.3.2.1). Catalysed by pantoate--beta-alanine ligase: panC (PDM29_14995).

Leucine biosynthesis, 2-oxoisovalerate => 2-oxoisocaproate (module M00432, complete in this genome):
1. 3-Methyl-2-oxobutanoic acid + Acetyl-CoA <=> alpha-Isopropylmalate. alpha-Isopropylmalate + CoA <=> Acetyl-CoA + 3-Methyl-2-oxobutanoic acid + H2O (R01213, EC 2.3.3.13). Catalysed by 2-isopropylmalate synthase: PDM29_03485.
2. alpha-Isopropylmalate <=> (2R,3S)-3-Isopropylmalate. alpha-Isopropylmalate <=> 2-Isopropylmaleate + H2O (R03968, EC 4.2.1.33). Catalysed by 3-isopropylmalate/(R)-2-methylmalate dehydratase large subunit: leuC (PDM29_03490); 3-isopropylmalate/(R)-2-methylmalate dehydratase small subunit: leuD (PDM29_03495). Then: (2R,3S)-3-Isopropylmalate <=> 2-Isopropylmaleate + H2O (R04001, EC 4.2.1.33). Catalysed by 3-isopropylmalate/(R)-2-methylmalate dehydratase large subunit: leuC; 3-isopropylmalate/(R)-2-methylmalate dehydratase small subunit: leuD.
3. (2R,3S)-3-Isopropylmalate => 4-Methyl-2-oxopentanoate. (2R,3S)-3-Isopropylmalate + NAD+ <=> (2S)-2-Isopropyl-3-oxosuccinate + NADH + H+ (R04426, EC 1.1.1.85). Catalysed by 3-isopropylmalate dehydrogenase: leuB (PDM29_03500). Then: 4-Methyl-2-oxopentanoate + CO2 <=> (2S)-2-Isopropyl-3-oxosuccinate (R01652). Non-enzymatic.

dTDP-L-Rha biosynthesis, Glc-1P => dTDP-L-Rha (module M00793, complete in this genome):
1. D-Glucose 1-phosphate <=> dTDP-glucose. dTTP + D-Glucose 1-phosphate <=> Diphosphate + dTDP-glucose (R02328, EC 2.7.7.24). Catalysed by glucose-1-phosphate thymidylyltransferase: rfbA (PDM29_10325).
2. dTDP-glucose <=> dTDP-4-oxo-6-deoxy-D-glucose. dTDP-glucose <=> dTDP-4-oxo-6-deoxy-D-glucose + H2O (R06513, EC 4.2.1.46). Catalysed by dTDP-glucose 4,6-dehydratase: rfbB (PDM29_10320).
3. dTDP-4-oxo-6-deoxy-D-glucose <=> dTDP-4-dehydro-beta-L-rhamnose (R06514, EC 5.1.3.13). Catalysed by dTDP-4-dehydrorhamnose 3,5-epimerase: rfbC (PDM29_10330).
4. dTDP-4-dehydro-beta-L-rhamnose <=> dTDP-L-rhamnose. dTDP-L-rhamnose + NADP+ <=> dTDP-4-dehydro-beta-L-rhamnose + NADPH + H+ (R02777, EC 1.1.1.133). Catalysed by dTDP-4-dehydrorhamnose reductase: rfbD (PDM29_10335).

Phenylalanine biosynthesis, chorismate => phenylpyruvate => phenylalanine (module M00024, complete in this genome):
1. Chorismate <=> Prephenate (R01715, EC 5.4.99.5). Catalysed by chorismate mutase / prephenate dehydratase: pheA (PDM29_19850).
2. Prephenate <=> Phenylpyruvate. Prephenate <=> Phenylpyruvate + H2O + CO2 (R01373, EC 4.2.1.51). Catalysed by chorismate mutase / prephenate dehydratase: pheA.
3. Phenylpyruvate <=> L-Phenylalanine. L-Phenylalanine + 2-Oxoglutarate <=> Phenylpyruvate + L-Glutamate (R00694, EC 2.6.1.57, 2.6.1.9). Catalysed by histidinol-phosphate aminotransferase: hisC, PDM29_20030; aromatic-amino-acid transaminase: PDM29_07295.

C5 isoprenoid biosynthesis, non-mevalonate pathway (module M00096, partly present):
1. D-Glyceraldehyde 3-phosphate + Pyruvate <=> 1-Deoxy-D-xylulose 5-phosphate. Pyruvate + D-Glyceraldehyde 3-phosphate <=> 1-Deoxy-D-xylulose 5-phosphate + CO2 (R05636, EC 2.2.1.7). Catalysed by 1-deoxy-D-xylulose-5-phosphate synthase: dxs (PDM29_00425).
2. 1-Deoxy-D-xylulose 5-phosphate <=> 2-C-Methyl-D-erythritol 4-phosphate. 2-C-Methyl-D-erythritol 4-phosphate + NADP+ <=> 1-Deoxy-D-xylulose 5-phosphate + NADPH + H+ (R05688, EC 1.1.1.267). Catalysed by 1-deoxy-D-xylulose-5-phosphate reductoisomerase: PDM29_13865.
3. 2-C-Methyl-D-erythritol 4-phosphate <=> 4-(Cytidine 5'-diphospho)-2-C-methyl-D-erythritol. 2-C-Methyl-D-erythritol 4-phosphate + CTP <=> 4-(Cytidine 5'-diphospho)-2-C-methyl-D-erythritol + Diphosphate (R05633, EC 2.7.7.60). Catalysed by 2-C-methyl-D-erythritol 4-phosphate cytidylyltransferase: ispD (PDM29_14760).
4. 4-(Cytidine 5'-diphospho)-2-C-methyl-D-erythritol <=> 2-Phospho-4-(cytidine 5'-diphospho)-2-C-methyl-D-erythritol. 4-(Cytidine 5'-diphospho)-2-C-methyl-D-erythritol + ATP <=> 2-Phospho-4-(cytidine 5'-diphospho)-2-C-methyl-D-erythritol + ADP (R05634, EC 2.7.1.148). Catalysed by 4-diphosphocytidyl-2-C-methyl-D-erythritol kinase: ispE (PDM29_11365).
5. 2-Phospho-4-(cytidine 5'-diphospho)-2-C-methyl-D-erythritol <=> 2-C-Methyl-D-erythritol 2,4-cyclodiphosphate. 2-Phospho-4-(cytidine 5'-diphospho)-2-C-methyl-D-erythritol <=> 2-C-Methyl-D-erythritol 2,4-cyclodiphosphate + CMP (R05637, EC 4.6.1.12). Catalysed by 2-C-methyl-D-erythritol 2,4-cyclodiphosphate synthase: ispF (PDM29_14765).
6. 2-C-Methyl-D-erythritol 2,4-cyclodiphosphate <=> 1-Hydroxy-2-methyl-2-butenyl 4-diphosphate. 2-C-Methyl-D-erythritol 2,4-cyclodiphosphate + 2 Reduced ferredoxin <=> 1-Hydroxy-2-methyl-2-butenyl 4-diphosphate + H2O + 2 Oxidized ferredoxin (R08689, EC 1.17.7.1). Catalysed by (E)-4-hydroxy-3-methylbut-2-enyl-diphosphate synthase: ispG (PDM29_15020). Alternatively: 1-Hydroxy-2-methyl-2-butenyl 4-diphosphate + H2O + Oxidized flavodoxin <=> 2-C-Methyl-D-erythritol 2,4-cyclodiphosphate + Reduced flavodoxin (R10859, EC 1.17.7.3). Catalysed by (E)-4-hydroxy-3-methylbut-2-enyl-diphosphate synthase: ispG.
7. 1-Hydroxy-2-methyl-2-butenyl 4-diphosphate <=> Isopentenyl diphosphate. 1-Hydroxy-2-methyl-2-butenyl 4-diphosphate + 2 Reduced ferredoxin + 2 H+ <=> Isopentenyl diphosphate + 2 Oxidized ferredoxin + H2O (R05884, EC 1.17.7.4). Catalysed by 4-hydroxy-3-methylbut-2-en-1-yl diphosphate reductase: ispH (PDM29_13245).
8. Isopentenyl diphosphate <=> Dimethylallyl diphosphate. Reaction R01123. No gene is listed for this step.

Lysine biosynthesis, DAP aminotransferase pathway, aspartate => lysine (module M00527, partly present):
1. L-Aspartate <=> 4-Phospho-L-aspartate. Reaction R00480 (thrA, PDM29_12645), as in step 1 of module M00018.
2. 4-Phospho-L-aspartate <=> L-Aspartate 4-semialdehyde. Reaction R02291 (PDM29_01010), as in step 2 of module M00018.
3. L-Aspartate 4-semialdehyde <=> (2S,4S)-4-Hydroxy-2,3,4,5-tetrahydrodipicolinate. L-Aspartate 4-semialdehyde + Pyruvate <=> (2S,4S)-4-Hydroxy-2,3,4,5-tetrahydrodipicolinate + H2O (R10147, EC 4.3.3.7). Catalysed by 4-hydroxy-tetrahydrodipicolinate synthase: dapA (PDM29_14955).
4. (2S,4S)-4-Hydroxy-2,3,4,5-tetrahydrodipicolinate <=> 2,3,4,5-Tetrahydrodipicolinate. 2,3,4,5-Tetrahydrodipicolinate + NAD+ + H2O <=> (2S,4S)-4-Hydroxy-2,3,4,5-tetrahydrodipicolinate + NADH + H+ (R04198, EC 1.17.1.8). Catalysed by 4-hydroxy-tetrahydrodipicolinate reductase: dapB (PDM29_16180). Alternatively: 2,3,4,5-Tetrahydrodipicolinate + NADP+ + H2O <=> (2S,4S)-4-Hydroxy-2,3,4,5-tetrahydrodipicolinate + NADPH + H+ (R04199, EC 1.17.1.8). Catalysed by 4-hydroxy-tetrahydrodipicolinate reductase: dapB.
5. 2,3,4,5-Tetrahydrodipicolinate <=> LL-2,6-Diaminoheptanedioate. Reaction R07613. No gene is listed for this step.
6. LL-2,6-Diaminoheptanedioate <=> meso-2,6-Diaminoheptanedioate (R02735, EC 5.1.1.7). Catalysed by diaminopimelate epimerase: dapF (PDM29_04200).
7. meso-2,6-Diaminoheptanedioate <=> L-Lysine. meso-2,6-Diaminoheptanedioate <=> L-Lysine + CO2 (R00451, EC 4.1.1.20). Catalysed by bifunctional diaminopimelate decarboxylase / aspartate kinase: PDM29_12645.

Ubiquinone biosynthesis, prokaryotes, chorismate (+ polyprenyl-PP) => ubiquinol (module M00117, partly present):
1. Chorismate <=> 4-Hydroxybenzoate. 4-Hydroxybenzoate + Pyruvate <=> Chorismate (R01302, EC 4.1.3.40). Catalysed by chorismate lyase / 3-hydroxybenzoate synthase: PDM29_06475.
2. 4-Hydroxybenzoate + all-trans-Polyprenyl diphosphate <=> 4-Hydroxy-3-polyprenylbenzoate. all-trans-Polyprenyl diphosphate + 4-Hydroxybenzoate <=> 4-Hydroxy-3-polyprenylbenzoate + Diphosphate (R05000, EC 2.5.1.39). Catalysed by 4-hydroxybenzoate polyprenyltransferase: ubiA (PDM29_05840).
3. 4-Hydroxy-3-polyprenylbenzoate <=> 2-Polyprenylphenol. Reaction R04985. No gene is listed for this step.
4. 2-Polyprenylphenol <=> 2-Polyprenyl-6-hydroxyphenol. Reaction R08768. No gene is listed for this step.
